fwgem Ectocarpus sp6 SP, a genome-scale metabolic model of Ectocarpus: subsystems with one or two reactions (part 8 of 10)

1. RXN-14304
   5'-deoxyadenosine + phosphate → 5-deoxy-α-D-ribose 1-phosphate + adenine  (cytosol)
   Genes: Ecto_sp6_S_contig4_11583_1
2. RXN-21315
   5-deoxy-α-D-ribose 1-phosphate ⇌ 5-deoxy-D-ribulose 1-phosphate  (cytosol)
   Genes: (Ecto_sp6_S_contig34_10147_1) or (Ecto_sp6_S_contig21_6627_1)
Subsystem: 5'-deoxyadenosine degradation I

1. RXN-14385
   L-cysteine + a [cysteine desulfurase]-S-sulfanyl-[disordered-form scaffold protein] complex → L-alanine + an S-sulfanyl-[cysteine desulfurase]-S-sulfanyl-[disordered-form scaffold protein] complex  (cytosol)
   Genes: (Ecto_sp6_S_contig40_11680_1) or (Ecto_sp6_S_contig7_16052_1) or (Ecto_sp6_S_contig47_12748_1)
2. IscS
   L-cysteine + an [L-cysteine desulfurase] → L-alanine + an S-sulfanyl-[L-cysteine desulfurase]  (cytosol)
   Genes: (Ecto_sp6_S_contig47_12748_1) or (Ecto_sp6_S_contig40_11680_1) or (Ecto_sp6_S_contig7_16052_1)
Subsystem: [2Fe-2S] iron-sulfur cluster biosynthesis

1. RXN-14517
   S-adenosyl-L-methionine + guanine37 in tRNAPhe → an N1-methylguanine37 in tRNAPhe + S-adenosyl-L-homocysteine + H+  (cytosol)
   Genes: Ecto_sp6_S_contig108_1153_1
Subsystem: 7-(3-amino-3-carboxypropyl)-wyosine biosynthesis

1. RXN-14517
   S-adenosyl-L-methionine + guanine37 in tRNAPhe → an N1-methylguanine37 in tRNAPhe + S-adenosyl-L-homocysteine + H+  (cytosol)
   Genes: Ecto_sp6_S_contig108_1153_1
Subsystem: methylwyosine biosynthesis

1. RXN-14528
   S-adenosyl-L-methionine + 7-[(3S)-(3-amino-3-carboxypropyl)]-wyosine37 in tRNAPhe → 7-[(3S)-4-methoxy-(3-amino-3-carboxypropyl)]-wyosine37 in tRNAPhe + S-adenosyl-L-homocysteine  (cytosol)
   Genes: Ecto_sp6_S_contig336_10077_1 and Ecto_sp6_S_contig50_13422_1
2. RXN-14520
   S-adenosyl-L-methionine + 7-[(3S)-4-methoxy-(3-amino-3-carboxypropyl)]-wyosine37 in tRNAPhe + CO2 → wybutosine37 in tRNAPhe + S-adenosyl-L-homocysteine + 2 H+  (cytosol)
   Genes: Ecto_sp6_S_contig336_10077_1 and Ecto_sp6_S_contig50_13422_1
Subsystem: wybutosine biosynthesis

1. RXN-14561
   UDP-α-D-galactose + α-D-GalNAc-(1→3)-α-D-GalNAc-PP-Und → β-D-Gal-(1→3)-α-D-GalNAc-(1→3)-α-D-GalNAc-PP-Und + UDP + H+  (cytosol)
   Genes: (Ecto_sp6_S_contig45_12485_1) or (Ecto_sp6_S_contig34_10150_1) or (Ecto_sp6_S_contig32_9765_1) or (Ecto_sp6_S_contig25_7769_1) or (Ecto_sp6_S_contig32_9771_1) or (Ecto_sp6_S_contig32_9766_1) or (Ecto_sp6_S_contig32_9756_1) or (Ecto_sp6_S_contig34_10150_1 and Ecto_sp6_S_contig32_9765_1 and Ecto_sp6_S_contig32_9766_1) or (Ecto_sp6_S_contig34_10150_1 and Ecto_sp6_S_contig32_9765_1 and Ecto_sp6_S_contig32_9766_1 and Ecto_sp6_S_contig45_12485_1)
Subsystem: Escherichia coli serotype O:86 O antigen biosynthesis

1. RXN-14561
   UDP-α-D-galactose + α-D-GalNAc-(1→3)-α-D-GalNAc-PP-Und → β-D-Gal-(1→3)-α-D-GalNAc-(1→3)-α-D-GalNAc-PP-Und + UDP + H+  (cytosol)
   Genes: (Ecto_sp6_S_contig45_12485_1) or (Ecto_sp6_S_contig34_10150_1) or (Ecto_sp6_S_contig32_9765_1) or (Ecto_sp6_S_contig25_7769_1) or (Ecto_sp6_S_contig32_9771_1) or (Ecto_sp6_S_contig32_9766_1) or (Ecto_sp6_S_contig32_9756_1) or (Ecto_sp6_S_contig34_10150_1 and Ecto_sp6_S_contig32_9765_1 and Ecto_sp6_S_contig32_9766_1) or (Ecto_sp6_S_contig34_10150_1 and Ecto_sp6_S_contig32_9765_1 and Ecto_sp6_S_contig32_9766_1 and Ecto_sp6_S_contig45_12485_1)
Subsystem: Escherichia coli serotype O:127 O antigen biosynthesis

1. ATP:L-threonyl,bicarbonate adenylyltransferase
   L-threonine + hydrogencarbonate + ATP ⇌ (L-threonylcarbamoyl)adenylate + H2O + diphosphate  (cytosol)
   Genes: Ecto_sp6_S_contig85_17643_1
2. RXN-14570
   (L-threonylcarbamoyl)adenylate + an adenine37 in tRNA → an N6-L-threonylcarbamoyladenine37 in tRNA + AMP + H+  (cytosol)
   Genes: (Ecto_sp6_S_contig2_6034_1) or (Ecto_sp6_S_contig1_196_1)
Subsystem: N6-L-threonylcarbamoyladenosine37-modified tRNA biosynthesis

1. RXN-14693
   D-glucopyranuronate ⇌ aldehydo-D-glucuronate  (cytosol)
Subsystem: beta-D-glucuronide and D-glucuronate degradation

1. RXN-14693
   D-glucopyranuronate ⇌ aldehydo-D-glucuronate  (cytosol)
2. L-Gulono-1,4-lactone lactonohydrolase
   H2O + L-gulono-1,4-lactone ⇌ H+ + L-gulonate  (cytosol)
   Genes: (Ecto_sp6_S_contig17_4833_1) or (Ecto_sp6_S_contig3_8954_1) or (Ecto_sp6_S_contig63_15210_1) or (Ecto_sp6_S_contig37_10792_1 and Ecto_sp6_S_contig213_6692_1)
Subsystem: L-ascorbate biosynthesis IV (animals, D-glucuronate pathway)

1. delta(3,5)-delta(2,4)-dienoyl-CoA isomerase
   (3E,5Z)-tetradeca-3,5-dienoyl-CoA ⇌ (2E,4E)-tetradeca-2,4-dienoyl-CoA  (cytosol)
   Genes: (Ecto_sp6_S_contig96_18648_1) or (Ecto_sp6_S_contig3_9032_1)
Subsystem: oleate beta-oxidation (reductase-dependent, yeast)

1. RXN-14753
   D-galactopyranuronate ⇌ aldehydo-D-galacturonate  (cytosol)
Subsystem: UDP-alpha-D-galacturonate biosynthesis II (from D-galacturonate)

1. RXN-14753
   D-galactopyranuronate ⇌ aldehydo-D-galacturonate  (cytosol)
Subsystem: D-galacturonate degradation IV

1. RXN-14753
   D-galactopyranuronate ⇌ aldehydo-D-galacturonate  (cytosol)
2. UDPglucuronate 4-epimerase
   UDP-α-D-glucuronate ⇌ UDP-α-D-galacturonate  (cytosol)
   Genes: Ecto_sp6_S_contig32_9775_1
Subsystem: L-ascorbate biosynthesis V (euglena, D-galacturonate pathway)

1. RXN-14812
   keto-D-fructose 6-phosphate ⇌ β-D-fructofuranose 6-phosphate  (cytosol)
Subsystem: lincomycin A biosynthesis

1. RXN-14932
   (R)-2-hydroxyglutarate + an oxidized electron carrier → 2-oxoglutarate + a reduced two electron carrier  (cytosol)
   Genes: (Ecto_sp6_S_contig13_2859_1) or (Ecto_sp6_S_contig41_11915_1)
Subsystem: L-lysine degradation V

1. 1-acylglycerol-3-phosphate O-acyltransferase
   oleoyl-CoA + 1-oleoyl-sn-glycerol 3-phosphate → bisoleoyl phosphatidate + coenzyme A  (cytosol)
   Genes: (Ecto_sp6_S_contig13_2766_1) or (Ecto_sp6_S_contig148_3890_1 and Ecto_sp6_S_contig223_7010_1) or (Ecto_sp6_S_contig115_1725_1) or (Ecto_sp6_S_contig40_11745_1) or (Ecto_sp6_S_contig51_13597_1) or (Ecto_sp6_S_contig29_8619_1) or (Ecto_sp6_S_contig1_100_1) or (Ecto_sp6_S_contig40_11730_1) or (Ecto_sp6_S_contig106_1034_1) or (Ecto_sp6_S_contig23_7208_1) or (Ecto_sp6_S_contig8_17036_1) or (Ecto_sp6_S_contig35_10464_1) or (Ecto_sp6_S_contig20_6287_1) or (Ecto_sp6_S_contig29_8619_1 and Ecto_sp6_S_contig29_8618_1) or (Ecto_sp6_S_contig40_11729_1 and Ecto_sp6_S_contig40_11730_1) or (Ecto_sp6_S_contig33_10020_1) or (Ecto_sp6_S_contig11_1415_1) or (Ecto_sp6_S_contig21_6655_1)
2. phospholipase A2
   bisoleoyl phosphatidate + H2O → 1-oleoyl-sn-glycerol 3-phosphate + oleate + H+  (cytosol)
   Genes: (Ecto_sp6_S_contig2_5960_1) or (Ecto_sp6_S_contig97_18735_1) or (Ecto_sp6_S_contig40_11745_1) or (Ecto_sp6_S_contig269_8093_1 and Ecto_sp6_S_contig25_7614_1) or (Ecto_sp6_S_contig29_8619_1) or (Ecto_sp6_S_contig100_694_1) or (Ecto_sp6_S_contig7_15897_1) or (Ecto_sp6_S_contig12_2069_1) or (Ecto_sp6_S_contig29_8619_1 and Ecto_sp6_S_contig29_8618_1)
Subsystem: phospholipid remodeling (phosphatidate, yeast)

1. palmitoyl-CoA Z11-desaturase
   palmitoyl-CoA + 2 a ferrocytochrome b5 + dioxygen + 2 H+ → (11Z)-hexadecenoyl-CoA + 2 a ferricytochrome b5 + 2 H2O  (cytosol)
   Genes: Ecto_sp6_S_contig55_14143_1
Subsystem: bombykol biosynthesis

1. RXN-15121
   (2Z)-2-aminobut-2-enoate → 2-iminobutanoate  (cytosol)
2. RXN-15123
   2-iminobutanoate + H2O + H+ → 2-oxobutanoate + ammonium  (cytosol)
   Genes: Ecto_sp6_S_contig75_16571_1
Subsystem: hypoglycin biosynthesis

1. RXN-15121
   (2Z)-2-aminobut-2-enoate → 2-iminobutanoate  (cytosol)
2. RXN-15123
   2-iminobutanoate + H2O + H+ → 2-oxobutanoate + ammonium  (cytosol)
   Genes: Ecto_sp6_S_contig75_16571_1
Subsystem: L-threonine degradation I

1. RXN-15121
   (2Z)-2-aminobut-2-enoate → 2-iminobutanoate  (cytosol)
2. RXN-15123
   2-iminobutanoate + H2O + H+ → 2-oxobutanoate + ammonium  (cytosol)
   Genes: Ecto_sp6_S_contig75_16571_1
Subsystem: L-methionine degradation II

1. RXN-15124
   2-aminoprop-2-enoate → 2-iminopropanoate  (cytosol)
2. RXN-15127
   2-iminopropanoate + H2O → pyruvate + ammonium  (cytosol)
   Genes: Ecto_sp6_S_contig75_16571_1
Subsystem: L-serine degradation

1. RXN-15124
   2-aminoprop-2-enoate → 2-iminopropanoate  (cytosol)
2. RXN-15127
   2-iminopropanoate + H2O → pyruvate + ammonium  (cytosol)
   Genes: Ecto_sp6_S_contig75_16571_1
Subsystem: felinine and 3-methyl-3-sulfanylbutan-1-ol biosynthesis

1. RXN-15124
   2-aminoprop-2-enoate → 2-iminopropanoate  (cytosol)
2. RXN-15127
   2-iminopropanoate + H2O → pyruvate + ammonium  (cytosol)
   Genes: Ecto_sp6_S_contig75_16571_1
Subsystem: L-tryptophan degradation II (via pyruvate)

1. RXN-15124
   2-aminoprop-2-enoate → 2-iminopropanoate  (cytosol)
2. RXN-15127
   2-iminopropanoate + H2O → pyruvate + ammonium  (cytosol)
   Genes: Ecto_sp6_S_contig75_16571_1
Subsystem: D-serine degradation

1. RXN-15124
   2-aminoprop-2-enoate → 2-iminopropanoate  (cytosol)
2. RXN-15127
   2-iminopropanoate + H2O → pyruvate + ammonium  (cytosol)
   Genes: Ecto_sp6_S_contig75_16571_1
Subsystem: L-cysteine degradation II

1. cystathionine gamma-lyase
   L-cystathionine + H2O → L-cysteine + 2-oxobutanoate + ammonium  (cytosol)
   Genes: (Ecto_sp6_S_contig40_11680_1) or (Ecto_sp6_S_contig34_10177_1) or (Ecto_sp6_S_contig90_18344_1)
2. serine O-acetyltransferase
   L-serine + acetyl-CoA → O-acetyl-L-serine + coenzyme A  (cytosol)
   Genes: (Ecto_sp6_S_contig19_5491_1) or (Ecto_sp6_S_contig46_12692_1) or (Ecto_sp6_S_contig28_8351_1) or (Ecto_sp6_S_contig108_1131_1 and Ecto_sp6_S_contig108_1132_1) or (Ecto_sp6_S_contig108_1132_1)
Subsystem: L-cysteine biosynthesis VI (reverse transsulfuration)

1. RXN-15205
   UDP-N-acetyl-α-D-glucosamine + a [protein]-(L-serine/L-threonine) → UDP + a [protein] N-acetyl-β-D-glucosaminy-(L-serine/L-threonine) + H+  (cytosol)
   Genes: (Ecto_sp6_S_contig181_5315_1) or (Ecto_sp6_S_contig39_11051_1) or (Ecto_sp6_S_contig39_11052_1) or (Ecto_sp6_S_contig121_2296_1) or (Ecto_sp6_S_contig74_16564_1 and Ecto_sp6_S_contig254_7831_1) or (Ecto_sp6_S_contig65_15402_1) or (Ecto_sp6_S_contig4_11596_1) or (Ecto_sp6_S_contig254_7831_1) or (Ecto_sp6_S_contig74_16564_1)
Subsystem: protein O-[N-acetyl]-glucosylation

1. ceramide:phosphatidylcholine cholinephosphotransferase
   a sphingosine ceramide + a phosphatidylcholine → an N-acyl-sphingosylphosphorylcholine + a 1,2-diacyl-sn-glycerol  (cytosol)
   Genes: Ecto_sp6_S_contig88_17890_1
2. Sphingomyelin cholinephosphohydrolase
   an N-acyl-sphingosylphosphorylcholine + H2O → a sphingosine ceramide + phosphocholine + H+  (cytosol)
   Genes: (Ecto_sp6_S_contig81_17337_1) or (Ecto_sp6_S_contig96_18630_1)
Subsystem: sphingolipid biosynthesis (mammals)

1. ceramide:phosphatidylcholine cholinephosphotransferase
   a sphingosine ceramide + a phosphatidylcholine → an N-acyl-sphingosylphosphorylcholine + a 1,2-diacyl-sn-glycerol  (cytosol)
   Genes: Ecto_sp6_S_contig88_17890_1
2. Sphingomyelin cholinephosphohydrolase
   an N-acyl-sphingosylphosphorylcholine + H2O → a sphingosine ceramide + phosphocholine + H+  (cytosol)
   Genes: (Ecto_sp6_S_contig81_17337_1) or (Ecto_sp6_S_contig96_18630_1)
Subsystem: sphingomyelin metabolism

1. RXN-15682
   3-benzyl-3,6 -bis(cysteinylglycine)- 6-(hydroxymethyl)-diketopiperazine + 2 H2O → 3-benzyl-3,6 -bis(cysteinyl)- 6-(hydroxymethyl)-diketopiperazine + 2 glycine  (cytosol)
   Genes: Ecto_sp6_S_contig53_13834_1
2. FAD-dependent 3-benzyl-3,6 -dithio-6-(hydroxymethyl)-diketopiperazine dithiol oxidase
   3-benzyl-3,6 -dithio-6-(hydroxymethyl)-diketopiperazine + dioxygen → 3-benzyl-3,6 -disulfide-6-(hydroxymethyl)-diketopiperazine + hydrogen peroxide  (cytosol)
   Genes: (Ecto_sp6_S_contig1_199_1) or (Ecto_sp6_S_contig38_10992_1) or (Ecto_sp6_S_contig144_3780_1 and Ecto_sp6_S_contig144_3782_1) or (Ecto_sp6_S_contig13_2666_1) or (Ecto_sp6_S_contig27_8247_1) or (Ecto_sp6_S_contig8_17056_1) or (Ecto_sp6_S_contig45_12426_1)
Subsystem: gliotoxin biosynthesis

1. glycerol-3-phosphate dehydrogenase (quinone)
   a menaquinone + sn-glycerol 3-phosphate → a menaquinol + glycerone phosphate  (cytosol)
   Genes: (Ecto_sp6_S_contig8_17161_1) or (Ecto_sp6_S_contig25_7758_1) or (Ecto_sp6_S_contig8_17155_1) or (Ecto_sp6_S_contig6_14675_1)
Subsystem: nitrate reduction IX (dissimilatory)

1. glycerol-3-phosphate dehydrogenase (quinone)
   a menaquinone + sn-glycerol 3-phosphate → a menaquinol + glycerone phosphate  (cytosol)
   Genes: (Ecto_sp6_S_contig8_17161_1) or (Ecto_sp6_S_contig25_7758_1) or (Ecto_sp6_S_contig8_17155_1) or (Ecto_sp6_S_contig6_14675_1)
Subsystem: glycerol-3-phosphate to hydrogen peroxide electron transport

1. nitrite reductase (NO-forming)
   nitrite + a reduced cytochrome c551 + 2 H+ ⇌ an oxidized cytochrome c551 + nitric oxide + H2O  (extracellular)
   Genes: (Ecto_sp6_S_contig170_4986_1) or (Ecto_sp6_S_contig170_4987_1) or (Ecto_sp6_S_contig89_17921_1) or (Ecto_sp6_S_contig21_6522_1 and Ecto_sp6_S_contig2_5983_1)
Subsystem: nitrate reduction I (denitrification)

1. RXN-15909
   a linear malto-oligosaccharide + H2O → β-maltose  (cytosol)
   Genes: (Ecto_sp6_S_contig52_13747_1) or (Ecto_sp6_S_contig13_2833_1)
Subsystem: starch degradation I

1. RXN-16574
   S-sulfinatoglutathione + H2O → glutathione + sulfite + H+  (cytosol)
Subsystem: sulfur oxidation I (aerobic)

1. RXN-16574
   S-sulfinatoglutathione + H2O → glutathione + sulfite + H+  (cytosol)
Subsystem: sulfide oxidation III (to sulfite)

1. RXN-16602
   ω-saturated C55 dolichol phosphate + GDP-α-D-mannose → β-D-mannosyl-(C55 ω-saturated dolichyl phosphate) + GDP  (cytosol)
   Genes: (Ecto_sp6_S_contig39_11062_1) or (Ecto_sp6_S_contig9_18052_1)
Subsystem: protein N-glycosylation (Haloferax volcanii)

1. RXN-16637
   an L-cysteinyl-[tRNACys] + H2O → L-cysteine + a tRNACys + H+  (cytosol)
   Genes: (Ecto_sp6_S_contig17_4783_1) or (Ecto_sp6_S_contig16_4399_1) or (Ecto_sp6_S_contig99_18864_1) or (Ecto_sp6_S_contig99_18838_1) or (Ecto_sp6_S_contig37_10769_1)
Subsystem: L-cysteine biosynthesis II (tRNA-dependent)

1. RXN-16821
   a [3-mercaptopyruvate sulfurtransferase]-S-sulfanyl-L-cysteine + a 5-taurinomethyluridine in tRNA + ATP + a reduced two electron carrier → a 5-taurinomethyl-2-thiouridine in tRNA + a [3-mercaptopyruvate sulfurtransferase]-L-cysteine + AMP + diphosphate + an oxidized electron carrier + H+  (cytosol)
   Genes: (Ecto_sp6_S_contig13_2766_1) or (Ecto_sp6_S_contig80_17263_1)
Subsystem: tRNA-uridine 2-thiolation (mammalian mitochondria)

1. RXN-16949
   3-hydroxy-4-methyl-benzoate + dioxygen + NADH + H+ → 4-methylgentisate + H2O + NAD+  (cytosol)
   Genes: Ecto_sp6_S_contig138_3350_1
2. RXN-16950
   3-hydroxy-5-methyl-benzoate + dioxygen + NADH + H+ → 3-methylgentisate + H2O + NAD+  (cytosol)
   Genes: Ecto_sp6_S_contig138_3350_1
Subsystem: 2,5-xylenol and 3,5-xylenol degradation

1. RXN-17104
   geranyl diphosphate + H2O → geranyl monophosphate + phosphate + H+  (cytosol)
   Genes: Ecto_sp6_S_contig36_10563_1
Subsystem: geraniol biosynthesis (cytosol)

1. RXN-17253
   epoxypheophorbide a + H2O → red chlorophyll catabolite  (cytosol)
Subsystem: chlorophyll a degradation I

1. RXN-17253
   epoxypheophorbide a + H2O → red chlorophyll catabolite  (cytosol)
Subsystem: chlorophyll a degradation II

1. RXN-17523
   protoheme + 3 dioxygen + 6 a reduced ferredoxin [iron-sulfur] cluster + 8 H+ → (Z,Z)-biliverdin-IX α + Fe2+ + carbon monoxide + 6 an oxidized ferredoxin [iron-sulfur] cluster + 3 H2O  (cytosol)
   Genes: Ecto_sp6_S_contig32_9743_1
Subsystem: heme degradation II

1. RXN-17523
   protoheme + 3 dioxygen + 6 a reduced ferredoxin [iron-sulfur] cluster + 8 H+ → (Z,Z)-biliverdin-IX α + Fe2+ + carbon monoxide + 6 an oxidized ferredoxin [iron-sulfur] cluster + 3 H2O  (cytosol)
   Genes: Ecto_sp6_S_contig32_9743_1
Subsystem: phycoerythrobilin biosynthesis II

1. RXN-17523
   protoheme + 3 dioxygen + 6 a reduced ferredoxin [iron-sulfur] cluster + 8 H+ → (Z,Z)-biliverdin-IX α + Fe2+ + carbon monoxide + 6 an oxidized ferredoxin [iron-sulfur] cluster + 3 H2O  (cytosol)
   Genes: Ecto_sp6_S_contig32_9743_1
Subsystem: phycoviolobilin biosynthesis

1. RXN-17523
   protoheme + 3 dioxygen + 6 a reduced ferredoxin [iron-sulfur] cluster + 8 H+ → (Z,Z)-biliverdin-IX α + Fe2+ + carbon monoxide + 6 an oxidized ferredoxin [iron-sulfur] cluster + 3 H2O  (cytosol)
   Genes: Ecto_sp6_S_contig32_9743_1
Subsystem: phycocyanobilin biosynthesis

1. RXN-17626
   1,1-dihydroxypropan-2-one → methylglyoxal + H2O  (cytosol)
Subsystem: acetone degradation I (to methylglyoxal)

1. RXN-17951
   glyphosate + dioxygen + H2O → (aminomethyl)phosphonate + glyoxylate + hydrogen peroxide  (cytosol)
   Genes: Ecto_sp6_S_contig177_5076_1
Subsystem: glyphosate degradation II

1. RXN-18403
   2,6-dichloro-3-(glutathion-S-yl)-hydroquinone + glutathione → H+ + 2,6-dichlorohydroquinone + glutathione disulfide  (cytosol)
   Genes: (Ecto_sp6_S_contig39_11071_1) or (Ecto_sp6_S_contig43_12250_1)
2. RXN-18406
   2,3,5-trichloro-6-(glutathion-S-yl)-hydroquinone + glutathione → 2,3,6-trichlorohydroquinone + glutathione disulfide + H+  (cytosol)
   Genes: (Ecto_sp6_S_contig39_11071_1) or (Ecto_sp6_S_contig43_12250_1)
Subsystem: pentachlorophenol degradation

1. RXN-18446
   ATP + 3-methylbutanoate + coenzyme A → diphosphate + AMP + 3-methylbutanoyl-CoA  (cytosol)
   Genes: Ecto_sp6_S_contig125_2419_1
Subsystem: lupulone and humulone biosynthesis

1. RXN-18447
   ATP + isobutanoate + coenzyme A → diphosphate + AMP + isobutanoyl-CoA  (cytosol)
   Genes: Ecto_sp6_S_contig125_2419_1
Subsystem: colupulone and cohumulone biosynthesis

1. RXN-18448
   ATP + 2-methylbutanoate + coenzyme A → diphosphate + AMP + (2S)-2-methylbutanoyl-CoA  (cytosol)
   Genes: Ecto_sp6_S_contig125_2419_1
Subsystem: adlupulone and adhumulone biosynthesis

1. ubiquinol-cytochrome-c reductase
   a ubiquinol [cytosol] + 2 an oxidized [NapC protein] [extracellular] → a ubiquinone [cytosol] + 2 H+ [extracellular] + 2 a reduced [NapC protein] [extracellular]
   Genes: (Ecto_sp6_S_contig63_15253_1) or (Ecto_sp6_S_contig16_4495_1) or (Ecto_sp6_S_contig37_10719_1) or (Ecto_sp6_S_contig323_9819_1) or (Ecto_sp6_S_contig88_17876_1) or (Ecto_sp6_S_contig7_16180_1) or (Ecto_sp6_S_contig65_15387_1)
2. sn-glycerol 3-phosphate:ubiquinone oxidoreductase
   a ubiquinone + sn-glycerol 3-phosphate → a ubiquinol + glycerone phosphate  (cytosol)
   Genes: (Ecto_sp6_S_contig25_7758_1) or (Ecto_sp6_S_contig6_14675_1) or (Ecto_sp6_S_contig8_17161_1) or (Ecto_sp6_S_contig8_17155_1)
Subsystem: nitrate reduction X (dissimilatory, periplasmic)

1. ubiquinol-cytochrome-c reductase
   a menaquinol [cytosol] + 2 an oxidized [NrfB protein] [extracellular] → a menaquinone [cytosol] + 2 a reduced [NrfB protein] [extracellular] + 2 H+ [extracellular]
   Genes: (Ecto_sp6_S_contig63_15253_1) or (Ecto_sp6_S_contig16_4495_1) or (Ecto_sp6_S_contig37_10719_1) or (Ecto_sp6_S_contig323_9819_1) or (Ecto_sp6_S_contig88_17876_1) or (Ecto_sp6_S_contig7_16180_1) or (Ecto_sp6_S_contig65_15387_1)
Subsystem: formate to nitrite electron transfer

1. RXN-18694
   cyclic pyranopterin phosphate + 2 a thiocarboxylated [SAMP] C-terminal glycine + H2O → 2 a [SAMP] C-terminal glycine + molybdopterin + 4 H+  (cytosol)
   Genes: (Ecto_sp6_S_contig76_16692_1) or (Ecto_sp6_S_contig26_7870_1)
Subsystem: protein SAMPylation and SAMP-mediated thiolation

1. RXN-18740
   an [E2 NEDD8-conjugating enzyme]-S-[NEDD8-protein]-yl-L-cysteine + a [cullin]-L-lysine → an [E2 NEDD8-conjugating enzyme]-L-cysteine + a [cullin]-N6-[NEDD8-protein]-yl-L-lysine + H+  (cytosol)
   Genes: (Ecto_sp6_S_contig104_949_1) or (Ecto_sp6_S_contig104_946_1) or (Ecto_sp6_S_contig4_11667_1) or (Ecto_sp6_S_contig4_11605_1 and Ecto_sp6_S_contig4_11606_1)
2. NEDD8 activating enzyme
   an [E1 NEDD8-activating enzyme]-L-cysteine + a [NEDD8] C-terminal glycine + ATP → an [E1 NEDD8-activating enzyme]-S-[NEDD8 protein]-yl-L-cysteine + AMP + diphosphate  (cytosol)
   Genes: (Ecto_sp6_S_contig48_12859_1 and Ecto_sp6_S_contig48_12860_1) or (Ecto_sp6_S_contig48_12859_1) or (Ecto_sp6_S_contig48_12860_1)
Subsystem: protein NEDDylation

1. Hydroquinone:oxygen oxidoreductase
   2 hydroquinone + dioxygen → 2 1,4-benzoquinone + 2 H2O  (cytosol)
   Genes: (Ecto_sp6_S_contig152_4244_1) or (Ecto_sp6_S_contig22_6848_1)
Subsystem: firefly bioluminescence

1. RXN-19334
   2 cob(II)alamin-[corrinoid adenosyltranferase] + a [reduced flavoprotein] → 2 H+ + 2 cob(I)alamin-[corrinoid adenosyltranferase] + an [oxidized flavoprotein]  (cytosol)
2. RXN-19341
   2 cob(I)alamin + an [oxidized flavoprotein] + 2 H+ → 2 cob(II)alamin + a [reduced flavoprotein]  (cytosol)
Subsystem: adenosylcobalamin salvage from cobalamin

1. RXN-19338
   a [reduced flavoprotein] + 2 [corrinoid adenosyltranferase]-cob(II)inamide → an [oxidized flavoprotein] + 2 H+ + 2 [corrinoid adenosyltranferase]-cob(I)inamide  (cytosol)
Subsystem: adenosylcobinamideGDP salvage from cobinamide II

1. RXN-19338
   a [reduced flavoprotein] + 2 [corrinoid adenosyltranferase]-cob(II)inamide → an [oxidized flavoprotein] + 2 H+ + 2 [corrinoid adenosyltranferase]-cob(I)inamide  (cytosol)
Subsystem: adenosylcobinamide-GDP salvage from cobinamide I

1. RXN-19426
   a 1-acyl,2-oleoyl-sn-glycerol + CDP-choline → a 1-acyl-2-oleoyl-sn-glycero-3-phosphocholine + CMP + H+  (cytosol)
   Genes: (Ecto_sp6_S_contig139_3379_1 and Ecto_sp6_S_contig159_4363_1) or (Ecto_sp6_S_contig31_9432_1)
Subsystem: ricinoleate biosynthesis

1. holo-[acyl-carrier-protein] synthase
   an apo-[aryl-carrier protein] + coenzyme A → adenosine 3',5'-bisphosphate + a holo-[aryl-carrier protein] + H+  (cytosol)
   Genes: Ecto_sp6_S_contig33_9928_1
Subsystem: petrobactin biosynthesis

1. RXN-19544
   S-(6-hydroxy-4-methylhexan-4-yl)-L-cysteine + H2O → 3-methyl-3-sulfanylhexan-1-ol + pyruvate + ammonium  (cytosol)
   Genes: (Ecto_sp6_S_contig14_3429_1) or (Ecto_sp6_S_contig129_2626_1) or (Ecto_sp6_S_contig90_18344_1) or (Ecto_sp6_S_contig4_11456_1)
Subsystem: S-(6-hydroxy-4-methylhexan-4-yl)-L-cysteinylglycine degradation

1. RXN-20400
   L-glutamate + (S)-2-aminobutanoate + ATP → γ-L-glutamyl-(S)-2-aminobutanoate + ADP + phosphate + H+  (cytosol)
   Genes: (Ecto_sp6_S_contig1_181_1) or (Ecto_sp6_S_contig159_4365_1 and Ecto_sp6_S_contig36_10615_1)
2. RXN-20401
   glycine + γ-L-glutamyl-(S)-2-aminobutanoate + ATP → ophthalmate + ADP + phosphate + H+  (cytosol)
   Genes: Ecto_sp6_S_contig24_7364_1
Subsystem: ophthalmate biosynthesis

1. 1,4-(1,3,1,4)-beta-D-glucan 4-glucanohydrolase
   cellulose + H2O → 2 a cellodextrin  (cytosol)
   Genes: (Ecto_sp6_S_contig20_6128_1) or (Ecto_sp6_S_contig18_5257_1) or (Ecto_sp6_S_contig133_3063_1) or (Ecto_sp6_S_contig37_10792_1 and Ecto_sp6_S_contig213_6692_1) or (Ecto_sp6_S_contig133_3063_1 and Ecto_sp6_S_contig162_4680_1) or (Ecto_sp6_S_contig57_14298_1)
Subsystem: cellulose degradation II (fungi)

1. RXN-20481
   malonyl-CoA + a holo [BryU acyl-carrier protein] → a malonyl-[BryU acyl-carrier protein] + coenzyme A  (cytosol)
   Genes: Ecto_sp6_S_contig6_14686_1
2. RXN-20482
   malonyl-CoA + a holo [BryP acyl-carrier protein] → a malonyl-[BryP acyl-carrier protein] + coenzyme A  (cytosol)
   Genes: Ecto_sp6_S_contig6_14686_1
Subsystem: bryostatin biosynthesis

1. RXN-20490
   malonyl-CoA + a holo [PedD acyl-carrier protein] → coenzyme A + a malonyl-[PedD acyl-carrier protein]  (cytosol)
   Genes: Ecto_sp6_S_contig6_14686_1
2. RXN-20498
   malonyl-CoA + a holo [PedN acyl-carrier protein] → coenzyme A + a malonyl[PedN acyl-carrier protein]  (cytosol)
   Genes: Ecto_sp6_S_contig6_14686_1
Subsystem: pederin biosynthesis

1. RXN-20504
   a (2'R)-2'-hydroxy-phytoceramide + H2O → a phytosphingosine + a (2R)-2-hydroxy even numbered straight chain 2,3,4-saturated fatty acid  (cytosol)
   Genes: Ecto_sp6_S_contig54_13982_1
Subsystem: ceramide degradation by alpha-oxidation

1. RXN-20511
   a 1-arachidonoyl-2-acyl-sn-glycerol + CDP-choline → a 1-arachidonoyl-2-acyl-sn-glycero-3-phosphocholine + CMP + H+  (cytosol)
   Genes: (Ecto_sp6_S_contig31_9432_1) or (Ecto_sp6_S_contig139_3379_1 and Ecto_sp6_S_contig159_4363_1)
2. RXN-20553
   H2O + an N-(arachidonoyl)ethanolamine plasmalogen → a 2-acyl-1-Z-alk-1-enyl-sn-glycerol 3-phosphoate + anandamide + H+  (cytosol)
   Genes: Ecto_sp6_S_contig65_15390_1
Subsystem: anandamide biosynthesis II

1. RXN-20519
   2-arachidonoyl-sn-glycero-3-phospho-D-myo-inositol 4,5-bisphosphate + H2O → 2-arachidonoylglycerol + D-myo-inositol (1,4,5)-trisphosphate + H+  (cytosol)
   Genes: (Ecto_sp6_S_contig17_4952_1) or (Ecto_sp6_S_contig61_14917_1) or (Ecto_sp6_S_contig11_1312_1) or (Ecto_sp6_S_contig6_14726_1)
2. RXN-20523
   a 1-acyl-2-arachidonoyl-sn-glycero-3-phospho-D-myo-inositol 4,5-bisphosphate + H2O → an 1-acyl-2-arachidonoyl-sn-glycerol + D-myo-inositol (1,4,5)-trisphosphate + H+  (cytosol)
   Genes: (Ecto_sp6_S_contig17_4952_1) or (Ecto_sp6_S_contig61_14917_1) or (Ecto_sp6_S_contig11_1312_1) or (Ecto_sp6_S_contig6_14726_1)
Subsystem: 2-arachidonoylglycerol biosynthesis

1. RXN-20784
   lipid A disaccharide (P. putida) + ATP → lipid IVA (P. putida) + ADP + H+  (cytosol)
   Genes: Ecto_sp6_S_contig51_13605_1
Subsystem: lipid IVA biosynthesis (P. putida)

1. RXN-20900
   keto-D-fructose + L-lysine → N6-(D-glucosyl)-L-lysine + H2O  (cytosol)
Subsystem: fructosyllysine and glucosyllysine metabolism

1. RXN-21019
   arsenous acid + 3 glutathione → arsenic triglutathione + 3 H2O  (cytosol)
Subsystem: arsenite methylation (bacterial)

1. RXN-21317
   ATP + 5-deoxy-D-ribose → ADP + 5-deoxy-α-D-ribose 1-phosphate + H+  (cytosol)
   Genes: Ecto_sp6_S_contig34_10147_1
2. RXN-21315
   5-deoxy-α-D-ribose 1-phosphate ⇌ 5-deoxy-D-ribulose 1-phosphate  (cytosol)
   Genes: (Ecto_sp6_S_contig34_10147_1) or (Ecto_sp6_S_contig21_6627_1)
Subsystem: 5'-deoxyadenosine degradation II

1. L-Dehydroascorbate lactonohydrolase
   dehydroascorbate + H2O → 2,3-didehydro-L-gulonate  (cytosol)
Subsystem: L-ascorbate degradation V

1. IscS
   L-cysteine + a [bis(guanylyl molybdopterin) cofactor chaperone]-L-cysteine → L-alanine + a [bis(guanylyl molybdopterin) cofactor chaperone]-S-sulfanyl-L-cysteine  (cytosol)
   Genes: (Ecto_sp6_S_contig47_12748_1) or (Ecto_sp6_S_contig40_11680_1) or (Ecto_sp6_S_contig7_16052_1)
Subsystem: bis(guanylyl molybdopterin) cofactor sulfurylation

1. RXN-21765
   valproyl-CoA + an oxidized electron-transfer flavoprotein + H+ → (2E)-2-propylpent-2-enoyl-CoA + a reduced electron-transfer flavoprotein  (cytosol)
   Genes: Ecto_sp6_S_contig21_6574_1
Subsystem: valproate beta-oxidation

1. RXN-21778
   an O-(long-chain-acyl)-L-carnitine + coenzyme A → a long-chain fatty acyl-CoA + L-carnitine  (cytosol)
   Genes: (Ecto_sp6_S_contig74_16560_1) or (Ecto_sp6_S_contig14_3447_1) or (Ecto_sp6_S_contig23_7200_1)
2. RXN-9918
   a long-chain fatty acyl-CoA + L-carnitine → an O-(long-chain-acyl)-L-carnitine + coenzyme A  (cytosol)
   Genes: (Ecto_sp6_S_contig74_16560_1) or (Ecto_sp6_S_contig14_3447_1) or (Ecto_sp6_S_contig23_7200_1)
Subsystem: mitochondrial L-carnitine shuttle

1. RXN-21887
   UDP-α-D-galactose + α-D-GalNAc-(1→3)-α-D-GlcNAc-PP-Und → UDP + β-D-Gal-(1→3)-α-D-GalNAc-(1→3)-α-D-GlcNAc-PP-Und + H+  (cytosol)
   Genes: (Ecto_sp6_S_contig45_12485_1) or (Ecto_sp6_S_contig34_10150_1) or (Ecto_sp6_S_contig32_9765_1) or (Ecto_sp6_S_contig34_10150_1 and Ecto_sp6_S_contig32_9765_1 and Ecto_sp6_S_contig32_9766_1) or (Ecto_sp6_S_contig25_7769_1) or (Ecto_sp6_S_contig34_10150_1 and Ecto_sp6_S_contig32_9765_1 and Ecto_sp6_S_contig32_9766_1 and Ecto_sp6_S_contig45_12485_1) or (Ecto_sp6_S_contig32_9771_1) or (Ecto_sp6_S_contig32_9766_1) or (Ecto_sp6_S_contig32_9756_1)
Subsystem: Salmonella enterica serotype O:13 O antigen biosynthesis

1. RXN-21989
   17β-hydroxyandrost-5-en-3-one → testosterone  (cytosol)
   Genes: (Ecto_sp6_S_contig2_5890_1) or (Ecto_sp6_S_contig59_14482_1)
2. 5-androstene-3,17-dione delta5-delta4-isomerase
   androst-5-ene-3,17-dione → androstenedione  (cytosol)
   Genes: (Ecto_sp6_S_contig2_5890_1) or (Ecto_sp6_S_contig59_14482_1)
Subsystem: 11-oxyandrogens biosynthesis

1. RXN-22238
   lipid A disaccharide (P. gingivalis) + ATP → lipid IVA (P. gingivalis) + ADP + H+  (cytosol)
   Genes: Ecto_sp6_S_contig51_13605_1
Subsystem: lipid IVA biosynthesis (P. gingivalis)

1. RXN-22485
   a lipid A disaccharide + ATP → a lipid IVA + ADP + H+  (cytosol)
   Genes: Ecto_sp6_S_contig51_13605_1
Subsystem: lipid IVA biosynthesis (generic)

1. RXN-22497
   2-amino-2'-deoxy-N6-[(2S)-succino]adenylate → fumarate + dZMP  (cytosol)
   Genes: (Ecto_sp6_S_contig100_740_1) or (Ecto_sp6_S_contig100_738_1) or (Ecto_sp6_S_contig129_2601_1)
Subsystem: dZTP biosynthesis

1. RXN-22606
   L-cysteine + fumarate → S-(2-succinyl)-L-cysteine  (cytosol)
Subsystem: S-(2-succinyl)-L-cysteine degradation

1. medium-chain fatty acid-CoA ligase
   ATP + crotonate + a soluble [acyl-carrier protein] → a crotonyl-[acp] + AMP + diphosphate  (cytosol)
   Genes: Ecto_sp6_S_contig46_12697_1
2. medium-chain fatty acid-CoA ligase
   (3R)-3-isocyanylbutanoate + a soluble [acyl-carrier protein] + ATP → a (3R)-3-isocyanylbutanoyl-[acp] + AMP + diphosphate  (cytosol)
   Genes: Ecto_sp6_S_contig46_12697_1
Subsystem: (3R)-N-[(2S)-1-hydroxy-6-[(3R)-3-isocyanobutanamido]hexan-2-yl]-3-isocyanobutanamide biosynthesis

1. RXN-22700
   L-cysteine + a [TusA]-L-cysteine → L-alanine + a [TusA sulfur-carrier protein]-S-sulfanyl-L-cysteine  (cytosol)
   Genes: (Ecto_sp6_S_contig7_16052_1) or (Ecto_sp6_S_contig40_11680_1) or (Ecto_sp6_S_contig47_12748_1)
Subsystem: tRNA-uridine 2-thiolation and selenation (bacteria)

1. 4-Hydroxy-4-carboxymethyl-2-oxoglutarate pyruvate-lyase
   2-hydroxy-4-oxobutane-1,2,4-tricarboxylate ⇌ pyruvate + oxaloacetate  (cytosol)
   Genes: (Ecto_sp6_S_contig73_16423_1 and Ecto_sp6_S_contig171_5006_1) or (Ecto_sp6_S_contig73_16423_1 and Ecto_sp6_S_contig73_16424_1 and Ecto_sp6_S_contig171_5006_1)
Subsystem: gallate degradation I

1. 4-Hydroxy-4-carboxymethyl-2-oxoglutarate pyruvate-lyase
   2-hydroxy-4-oxobutane-1,2,4-tricarboxylate ⇌ pyruvate + oxaloacetate  (cytosol)
   Genes: (Ecto_sp6_S_contig73_16423_1 and Ecto_sp6_S_contig171_5006_1) or (Ecto_sp6_S_contig73_16423_1 and Ecto_sp6_S_contig73_16424_1 and Ecto_sp6_S_contig171_5006_1)
Subsystem: gallate degradation II

1. 4-Hydroxy-4-carboxymethyl-2-oxoglutarate pyruvate-lyase
   2-hydroxy-4-oxobutane-1,2,4-tricarboxylate ⇌ pyruvate + oxaloacetate  (cytosol)
   Genes: (Ecto_sp6_S_contig73_16423_1 and Ecto_sp6_S_contig171_5006_1) or (Ecto_sp6_S_contig73_16423_1 and Ecto_sp6_S_contig73_16424_1 and Ecto_sp6_S_contig171_5006_1)
Subsystem: protocatechuate degradation I (meta-cleavage pathway)

1. 4-Hydroxy-4-carboxymethyl-2-oxoglutarate pyruvate-lyase
   2-hydroxy-4-oxobutane-1,2,4-tricarboxylate ⇌ pyruvate + oxaloacetate  (cytosol)
   Genes: (Ecto_sp6_S_contig73_16423_1 and Ecto_sp6_S_contig171_5006_1) or (Ecto_sp6_S_contig73_16423_1 and Ecto_sp6_S_contig73_16424_1 and Ecto_sp6_S_contig171_5006_1)
Subsystem: methylgallate degradation

1. 3-Oxopropanoate:NAD+ oxidoreductase (decarboxylating,
   coenzyme A + NAD+ + 3-oxopropanoate → acetyl-CoA + CO2 + NADH  (cytosol)
   Genes: (Ecto_sp6_S_contig74_16497_1) or (Ecto_sp6_S_contig34_10106_1) or (Ecto_sp6_S_contig119_1922_1)
2. rxn02261
   3-hydroxypropanoyl-CoA + H2O → H+ + 3-hydroxypropanoate + coenzyme A  (cytosol)
   Genes: (Ecto_sp6_S_contig85_17662_1) or (Ecto_sp6_S_contig17_4875_1)
Subsystem: propanoyl-CoA degradation II

1. 3-Oxopropanoate:NAD+ oxidoreductase (decarboxylating,
   coenzyme A + NAD+ + 3-oxopropanoate → acetyl-CoA + CO2 + NADH  (cytosol)
   Genes: (Ecto_sp6_S_contig74_16497_1) or (Ecto_sp6_S_contig34_10106_1) or (Ecto_sp6_S_contig119_1922_1)
Subsystem: beta-alanine degradation II

1. 3-Oxopropanoate:NAD+ oxidoreductase (decarboxylating,
   coenzyme A + NAD+ + 3-oxopropanoate → acetyl-CoA + CO2 + NADH  (cytosol)
   Genes: (Ecto_sp6_S_contig74_16497_1) or (Ecto_sp6_S_contig34_10106_1) or (Ecto_sp6_S_contig119_1922_1)
Subsystem: beta-alanine degradation I

1. flavanone lyase (decyclizing)
   isoliquiritigenin → (2S)-liquiritigenin  (cytosol)
   Genes: (Ecto_sp6_S_contig33_9971_1) or (Ecto_sp6_S_contig33_9973_1 and Ecto_sp6_S_contig33_9972_1) or (Ecto_sp6_S_contig33_9972_1) or (Ecto_sp6_S_contig33_9973_1)
Subsystem: echinatin biosynthesis

1. flavanone lyase (decyclizing)
   isoliquiritigenin → (2S)-liquiritigenin  (cytosol)
   Genes: (Ecto_sp6_S_contig33_9971_1) or (Ecto_sp6_S_contig33_9973_1 and Ecto_sp6_S_contig33_9972_1) or (Ecto_sp6_S_contig33_9972_1) or (Ecto_sp6_S_contig33_9973_1)
Subsystem: isoflavonoid biosynthesis I

1. RXN-34
   L-canavanine + H2O → H+ + L-canaline + urea  (cytosol)
   Genes: (Ecto_sp6_S_contig87_17801_1) or (Ecto_sp6_S_contig27_8173_1) or (Ecto_sp6_S_contig42_12091_1)
Subsystem: canavanine degradation

1. RXN-3482
   pyruvate + hydroxylamine → pyruvic oxime + H2O  (cytosol)
Subsystem: ammonia oxidation III

1. Folatepolyglutamate(n)
   a tetrahydrofolate + H2O → L-glutamate + 5,6,7,8-tetrahydrofolate  (cytosol)
   Genes: Ecto_sp6_S_contig50_13467_1
Subsystem: glutamate removal from folates

1. chlorophyllide-a:NADP+ oxidoreductase
   chlorophyllide a2 + NADPH + H+ → chlorophyllide a + NADP+  (cytosol)
   Genes: Ecto_sp6_S_contig10_631_1
Subsystem: bacteriochlorophyll d biosynthesis

1. chlorophyllide-a:NADP+ oxidoreductase
   chlorophyllide a2 + NADPH + H+ → chlorophyllide a + NADP+  (cytosol)
   Genes: Ecto_sp6_S_contig10_631_1
Subsystem: chlorophyll a biosynthesis I

1. chlorophyllide-a:NADP+ oxidoreductase
   chlorophyllide a2 + NADPH + H+ → chlorophyllide a + NADP+  (cytosol)
   Genes: Ecto_sp6_S_contig10_631_1
2. RXN-7663
   H+ + chlorophyllide a + geranylgeranyl diphosphate → geranylgeranyl chlorophyll a + diphosphate  (cytosol)
   Genes: (Ecto_sp6_S_contig45_12469_1) or (Ecto_sp6_S_contig4_11454_1)
Subsystem: chlorophyll a biosynthesis II

1. chlorophyllide-a:NADP+ oxidoreductase
   chlorophyllide a2 + NADPH + H+ → chlorophyllide a + NADP+  (cytosol)
   Genes: Ecto_sp6_S_contig10_631_1
Subsystem: bacteriochlorophyll c biosynthesis

1. chlorophyllide-a:NADP+ oxidoreductase
   chlorophyllide a2 + NADPH + H+ → chlorophyllide a + NADP+  (cytosol)
   Genes: Ecto_sp6_S_contig10_631_1
Subsystem: bacteriochlorophyll a biosynthesis

1. chlorophyllide-a:NADP+ oxidoreductase
   chlorophyllide a2 + NADPH + H+ → chlorophyllide a + NADP+  (cytosol)
   Genes: Ecto_sp6_S_contig10_631_1
Subsystem: bacteriochlorophyll e biosynthesis

1. diacylglycerol cholinephosphotransferase
   a 1,2-diacyl-sn-glycerol + CDP-choline ⇌ a phosphatidylcholine + CMP + H+  (cytosol)
   Genes: (Ecto_sp6_S_contig139_3379_1 and Ecto_sp6_S_contig159_4363_1) or (Ecto_sp6_S_contig31_9432_1)
Subsystem: phosphatidylcholine resynthesis via glycerophosphocholine